Atrazine degradation - Methylobacterium sp. XJLW
KEGG pathway metx00791
Organism: Methylobacterium sp. XJLW (Prokaryotes > Bacteria > Alphaproteobacteria > Methylobacterium)
Projected from a reference pathway through KEGG orthologs, so not all of it need apply to this organism.
Only part of this genome's gene assignments is listed here.
Class: Metabolism > Xenobiotics biodegradation and metabolism

Reactions
- Urea => CO2. Urea + H2O <=> CO2 + 2 Ammonia (R00131, EC 3.5.1.5). Catalysed by urease subunit alpha: A3862_17475.
- Urea => HCO3-. Urea + 2 H2O <=> HCO3- + 2 Ammonia (R13420, EC 3.5.1.5). Catalysed by urease subunit alpha: A3862_17475.
